MCF7_ecModel_deletions_AcCoA (SysBioChalmers/EnzymeConstrained_humanModels): Reactions with no subsystem (part 8 of 33)
Organism: Homo sapiens
8118 reactions and 1753 genes.

reaction | equation | compartment | EC | gene rule | PMID
(No2) | 4.83933e-07 prot_P23434 [extracellular] + pmet_HMR_3923 [mitochondria] => 5,10-methylene-THF [mitochondria] + CO2 [mitochondria] + H+ [mitochondria] + NADH [mitochondria] + NH3 [mitochondria] | several | - | GCSH | -
(reversible) (No2) | 3.08985e-07 prot_P23434 [extracellular] + pmet_HMR_6409_REV [mitochondria] => H+ [mitochondria] + lipoamide [mitochondria] + NADH [mitochondria] | several | - | GCSH | -
(reversible) (No2) | 4.83933e-07 prot_P23434 [extracellular] + pmet_HMR_8437_REV [mitochondria] => H+ [mitochondria] + lipoylprotein [mitochondria] + NADH [mitochondria] | several | - | GCSH | -
draw_prot_P23443 | 59.139 prot_pool => prot_P23443 | extracellular | - | RPS6KB1 | -
(No91) | pmet_HMR_9577 [cytosol] + 1.73611 prot_P23443 [extracellular] => ADP [cytosol] + phosphoprotein [cytosol] | several | - | RPS6KB1 | -
draw_prot_P23458 | 133.276 prot_pool => prot_P23458 | extracellular | - | JAK1 | -
(No45) | pmet_HMR_7617 [cytosol] + 5.05051e-06 prot_P23458 [extracellular] => tyrosine-phosphate [cytosol] + ADP [cytosol] | several | - | JAK1 | -
draw_prot_P23469 | 80.6409 prot_pool => prot_P23469 | extracellular | - | PTPRE | -
(No29) | pmet_HMR_7618 [cytosol] + 1.07666e-06 prot_P23469 [extracellular] => L-tyrosine [cytosol] + Pi [cytosol] | several | - | PTPRE | -
draw_prot_P23470 | 162.002 prot_pool => prot_P23470 | extracellular | - | PTPRG | -
(No37) | pmet_HMR_7618 [cytosol] + 1.07666e-06 prot_P23470 [extracellular] => L-tyrosine [cytosol] + Pi [cytosol] | several | - | PTPRG | -
draw_prot_P23526 | 47.7156 prot_pool => prot_P23526 | extracellular | - | AHCY | -
(No1) | pmet_HMR_3877 [cytosol] + 4.16708e-08 prot_P23526 [extracellular] => adenosine [cytosol] + homocysteine [cytosol] | several | - | AHCY | -
draw_prot_P23634 | 137.919 prot_pool => prot_P23634 | extracellular | - | ATP2B4 | -
(No11) | pmet_HMR_6916 [mitochondria] + 1.86428e-06 prot_P23634 [extracellular] => ATP [mitochondria] + 4 H+ [mitochondria] + H2O [mitochondria] | several | - | ATP2B4 | -
draw_prot_P23677 | 51.0085 prot_pool => prot_P23677 | extracellular | - | ITPKA | -
(No2) | pmet_HMR_6563 [cytosol] + 0.000252525 prot_P23677 [extracellular] => 1D-myo-inositol-1,3,4,5-tetrakisphosphate [cytosol] + ADP [cytosol] | several | - | ITPKA | -
draw_prot_P23743 | 82.6295 prot_pool => prot_P23743 | extracellular | - | DGKA | -
(No1) | pmet_HMR_0604 [cytosol] + 1.20773e-05 prot_P23743 [extracellular] => ADP [cytosol] + phosphatidate-LD-TAG pool [cytosol] | several | - | DGKA | -
draw_prot_P23786 | 73.7764 prot_pool => prot_P23786 | extracellular | - | CPT2 | -
(No14) | 0.00574384 prot_P23786 [extracellular] + pmet_HMR_0030 [cytosol] => activation-ppara [nucleus] | several | - | CPT2 | -
draw_prot_P23919 | 23.8191 prot_pool => prot_P23919 | extracellular | - | DTYMK | -
draw_prot_P23921 | 90.0691 prot_pool => prot_P23921 | extracellular | - | RRM1 | -
(No3) | pmet_HMR_4611 [cytosol] + 0.000957854 prot_P23921 [extracellular] => dATP [cytosol] + H2O [cytosol] + oxidized thioredoxin [cytosol] | several | - | RRM1 | -
(No3) | 0.000957854 prot_P23921 [extracellular] + pmet_HMR_4612 [cytosol] => dADP [cytosol] + H2O [cytosol] + oxidized thioredoxin [cytosol] | several | - | RRM1 | -
(No3) | 0.000957854 prot_P23921 [extracellular] + pmet_HMR_4614 [cytosol] => dGTP [cytosol] + H2O [cytosol] + oxidized thioredoxin [cytosol] | several | - | RRM1 | -
(No3) | 0.000957854 prot_P23921 [extracellular] + pmet_HMR_4615 [cytosol] => dGDP [cytosol] + H2O [cytosol] + oxidized thioredoxin [cytosol] | several | - | RRM1 | -
(No3) | 0.000957854 prot_P23921 [extracellular] + pmet_HMR_4617 [cytosol] => dCTP [cytosol] + H2O [cytosol] + oxidized thioredoxin [cytosol] | several | - | RRM1 | -
(No3) | 0.000957854 prot_P23921 [extracellular] + pmet_HMR_4618 [cytosol] => dUTP [cytosol] + H2O [cytosol] + oxidized thioredoxin [cytosol] | several | - | RRM1 | -
(No3) | 0.000957854 prot_P23921 [extracellular] + pmet_HMR_4619 [cytosol] => dCDP [cytosol] + H2O [cytosol] + oxidized thioredoxin [cytosol] | several | - | RRM1 | -
(No3) | 0.000957854 prot_P23921 [extracellular] + pmet_HMR_4621 [cytosol] => dUDP [cytosol] + H2O [cytosol] + oxidized thioredoxin [cytosol] | several | - | RRM1 | -
draw_prot_P24298 | 54.6365 prot_pool => prot_P24298 | extracellular | - | GPT | -
draw_prot_P24311 | 9.16041 prot_pool => prot_P24311 | extracellular | - | COX7B | -
(No7) | pmet_HMR_6914 [mitochondria] + 9.25926e-05 prot_P24311 [extracellular] => 4 ferricytochrome C [mitochondria] + 4 H+ [cytosol] + 2 H2O [mitochondria] | several | - | COX7B | -
draw_prot_P24539 | 28.9083 prot_pool => prot_P24539 | extracellular | - | ATP5PB | -
(No59) | pmet_HMR_6916 [mitochondria] + 1.16713e-06 prot_P24539 [extracellular] => ATP [mitochondria] + 4 H+ [mitochondria] + H2O [mitochondria] | several | - | ATP5PB | -
draw_prot_P24666 | 18.0423 prot_pool => prot_P24666 | extracellular | - | ACP1 | -
(No35) | pmet_HMR_7618 [cytosol] + 1.07666e-06 prot_P24666 [extracellular] => L-tyrosine [cytosol] + Pi [cytosol] | several | - | ACP1 | -
(No2) | 1.07666e-06 prot_P24666 [extracellular] + pmet_HMR_4270 [cytosol] => NAD+ [cytosol] + Pi [cytosol] | several | - | ACP1 | -
(No2) | 1.07666e-06 prot_P24666 [extracellular] + pmet_HMR_6507 [cytosol] => Pi [cytosol] + riboflavin [cytosol] | several | - | ACP1 | -
(No4) | 1.07666e-06 prot_P24666 + pmet_HMR_9569 => Pi + PNP | extracellular | - | ACP1 | -
draw_prot_P24723 | 77.8276 prot_pool => prot_P24723 | extracellular | - | PRKCH | -
(No13) | pmet_HMR_9577 [cytosol] + 2.80584e-05 prot_P24723 [extracellular] => ADP [cytosol] + phosphoprotein [cytosol] | several | - | PRKCH | -
draw_prot_P24752 | 45.1992 prot_pool => prot_P24752 | extracellular | - | ACAT1 | -
draw_prot_P24928 | 217.175 prot_pool => prot_P24928 | extracellular | - | ENSG00000181222 | -
(No34) | pmet_HMR_7161 [cytosol] + 0.00784388 prot_P24928 [extracellular] => PPi [cytosol] + RNA [cytosol] | several | - | ENSG00000181222 | -
draw_prot_P24941 | 33.9292 prot_pool => prot_P24941 | extracellular | - | CDK2 | -
(No125) | pmet_HMR_9577 [cytosol] + 0.000992063 prot_P24941 [extracellular] => ADP [cytosol] + phosphoprotein [cytosol] | several | - | CDK2 | -
draw_prot_P25205 | 90.98 prot_pool => prot_P25205 | extracellular | - | MCM3 | -
(No53) | pmet_HMR_6916 [mitochondria] + 8.16993e-06 prot_P25205 [extracellular] => ATP [mitochondria] + 4 H+ [mitochondria] + H2O [mitochondria] | several | - | MCM3 | -
draw_prot_P25325 | 33.1782 prot_pool => prot_P25325 | extracellular | - | MPST | -
(No1) | pmet_HMR_6515 [cytosol] + 1.213e-06 prot_P25325 [extracellular] => pyruvate [cytosol] + thiosulfate [cytosol] | several | - | MPST | -
draw_prot_P25445 | 37.7317 prot_pool => prot_P25445 | extracellular | - | FAS | -
(No1) | pmet_HMR_0030 [cytosol] + 6.61376e-11 prot_P25445 [extracellular] => activation-ppara [nucleus] | several | - | FAS | -
draw_prot_P25705 | 59.7502 prot_pool => prot_P25705 | extracellular | - | ATP5F1A | -
(No94) | pmet_HMR_6916 [mitochondria] + 1.16713e-06 prot_P25705 [extracellular] => ATP [mitochondria] + 4 H+ [mitochondria] + H2O [mitochondria] | several | - | ATP5F1A | -
draw_prot_P26045 | 103.989 prot_pool => prot_P26045 | extracellular | - | PTPN3 | -
(No3) | pmet_HMR_7618 [cytosol] + 1.07666e-06 prot_P26045 [extracellular] => L-tyrosine [cytosol] + Pi [cytosol] | several | - | PTPN3 | -
draw_prot_P26196 | 54.4163 prot_pool => prot_P26196 | extracellular | - | DDX6 | -
(No47) | pmet_HMR_6916 [mitochondria] + 1.25125e-05 prot_P26196 [extracellular] => ATP [mitochondria] + 4 H+ [mitochondria] + H2O [mitochondria] | several | - | DDX6 | -
draw_prot_P26358 | 183.164 prot_pool => prot_P26358 | extracellular | - | DNMT1 | -
(No3) | pmet_HMR_8641 [nucleus] + 0.0213675 prot_P26358 [extracellular] => DNA-5-methylcytosine [nucleus] + H+ [nucleus] + SAH [nucleus] | several | - | DNMT1 | -
draw_prot_P26440 | 46.319 prot_pool => prot_P26440 | extracellular | - | IVD | -
draw_prot_P26639 | 83.4341 prot_pool => prot_P26639 | extracellular | - | TARS1 | -
(No1) | pmet_HMR_5148 [cytosol] + 3.08642e-06 prot_P26639 [extracellular] => AMP [cytosol] + L-threonyl-tRNA(thr) [cytosol] + PPi [cytosol] | several | - | TARS1 | -
draw_prot_P26640 | 140.475 prot_pool => prot_P26640 | extracellular | - | VARS1 | -
(No2) | pmet_HMR_5150 [cytosol] + 5.55556e-06 prot_P26640 [extracellular] => AMP [cytosol] + L-valyl-tRNA(val) [cytosol] + PPi [cytosol] | several | - | VARS1 | -
draw_prot_P27037 | 57.847 prot_pool => prot_P27037 | extracellular | - | ACVR2A | -
(No122) | pmet_HMR_9577 [cytosol] + 2.80584e-05 prot_P27037 [extracellular] => ADP [cytosol] + phosphoprotein [cytosol] | several | - | ACVR2A | -
draw_prot_P27144 | 25.2678 prot_pool => prot_P27144 | extracellular | - | AK4 | -
(No7) | pmet_HMR_4002 [cytosol] + 1.98413e-07 prot_P27144 [extracellular] => AMP [cytosol] + ATP [cytosol] | several | - | AK4 | -
(No7) | 1.98413e-07 prot_P27144 [extracellular] + pmet_HMR_4004 [mitochondria] => AMP [mitochondria] + ATP [mitochondria] | several | - | AK4 | -
(No11) | 1.98413e-07 prot_P27144 [extracellular] + pmet_HMR_4480 [cytosol] => ATP [cytosol] + dAMP [cytosol] | several | - | AK4 | -
(reversible) (No7) | 1.05219e-06 prot_P27144 [extracellular] + pmet_HMR_4002_REV [cytosol] => 2 ADP [cytosol] | several | - | AK4 | -
(reversible) (No7) | 1.05219e-06 prot_P27144 [extracellular] + pmet_HMR_4004_REV [mitochondria] => 2 ADP [mitochondria] | several | - | AK4 | -
(reversible) (No11) | 1.05219e-06 prot_P27144 [extracellular] + pmet_HMR_4480_REV [cytosol] => ADP [cytosol] + dADP [cytosol] | several | - | AK4 | -
draw_prot_P27338 | 58.7623 prot_pool => prot_P27338 | extracellular | - | MAOB | -
(No1) | pmet_HMR_4682 [cytosol] + 0.000187561 prot_P27338 [extracellular] => H2O2 [cytosol] + NH3 [cytosol] + phenylacetaldehyde [cytosol] | several | - | MAOB | -
(No1) | 5.14403e-05 prot_P27338 [extracellular] + pmet_HMR_6751 [cytosol] => 3-methoxy-4-hydroxyphenylglycolaldehyde [cytosol] + H2O2 [cytosol] + NH3 [cytosol] | several | - | MAOB | -
(No1) | 5.14403e-05 prot_P27338 [extracellular] + pmet_HMR_6752 [cytosol] => 3,4-dihydroxymandelaldehyde [cytosol] + H2O2 [cytosol] + NH3 [cytosol] | several | - | MAOB | -
draw_prot_P27361 | 43.1352 prot_pool => prot_P27361 | extracellular | - | MAPK3 | -
(No72) | pmet_HMR_9577 [cytosol] + 0.000283447 prot_P27361 [extracellular] => ADP [cytosol] + phosphoprotein [cytosol] | several | - | MAPK3 | -
draw_prot_P27448 | 84.4879 prot_pool => prot_P27448 | extracellular | - | MARK3 | -
(No43) | pmet_HMR_9577 [cytosol] + 1.73611 prot_P27448 [extracellular] => ADP [cytosol] + phosphoprotein [cytosol] | several | - | MARK3 | -
draw_prot_P27707 | 30.5182 prot_pool => prot_P27707 | extracellular | - | DCK | -
(No2) | pmet_HMR_4012 [cytosol] + 0.000694444 prot_P27707 [extracellular] => ADP [cytosol] + AMP [cytosol] | several | - | DCK | -
draw_prot_P27708 | 242.982 prot_pool => prot_P27708 | extracellular | - | CAD | -
draw_prot_P27986 | 83.5975 prot_pool => prot_P27986 | extracellular | - | PIK3R1 | -
(No4) | pmet_HMR_6555 [cytosol] + 1.73611 prot_P27986 [extracellular] => ADP [cytosol] + phosphatidylinositol-3,4,5-trisphosphate [cytosol] | several | - | PIK3R1 | -
draw_prot_P27987 | 102.376 prot_pool => prot_P27987 | extracellular | - | ITPKB | -
(No3) | pmet_HMR_6563 [cytosol] + 0.000252525 prot_P27987 [extracellular] => 1D-myo-inositol-1,3,4,5-tetrakisphosphate [cytosol] + ADP [cytosol] | several | - | ITPKB | -
draw_prot_P28331 | 79.4669 prot_pool => prot_P28331 | extracellular | - | NDUFS1 | -
(No2) | pmet_HMR_6921 [mitochondria] + 2.37417e-07 prot_P28331 [extracellular] => 4 H+ [cytosol] + NAD+ [mitochondria] + ubiquinol [mitochondria] | several | - | NDUFS1 | -
draw_prot_P28340 | 123.63 prot_pool => prot_P28340 | extracellular | - | POLD1 | -
(No4) | pmet_HMR_7160 [cytosol] + 0.00677507 prot_P28340 [extracellular] => DNA [cytosol] + PPi [cytosol] | several | - | POLD1 | -
draw_prot_P28482 | 41.3894 prot_pool => prot_P28482 | extracellular | - | MAPK1 | -
(No63) | pmet_HMR_9577 [cytosol] + 0.000283447 prot_P28482 [extracellular] => ADP [cytosol] + phosphoprotein [cytosol] | several | - | MAPK1 | -
draw_prot_P28562 | 39.2976 prot_pool => prot_P28562 | extracellular | - | DUSP1 | -
(No24) | pmet_HMR_7618 [cytosol] + 1.07666e-06 prot_P28562 [extracellular] => L-tyrosine [cytosol] + Pi [cytosol] | several | - | DUSP1 | -
(No25) | 1.07666e-06 prot_P28562 [extracellular] + pmet_HMR_9578 [cytosol] => [protein] [cytosol] + Pi [cytosol] | several | - | DUSP1 | -
draw_prot_P28838 | 56.1658 prot_pool => prot_P28838 | extracellular | - | LAP3 | -
(No1) | pmet_HMR_4328 [cytosol] + 2.34808e-06 prot_P28838 [extracellular] => cysteine [cytosol] + glycine [cytosol] | several | - | LAP3 | -
(No1) | 2.34808e-06 prot_P28838 + pmet_HMR_4329 => cysteine + glycine | extracellular | - | LAP3 | -
draw_prot_P29074 | 105.91 prot_pool => prot_P29074 | extracellular | - | PTPN4 | -
(No11) | pmet_HMR_7618 [cytosol] + 1.07666e-06 prot_P29074 [extracellular] => L-tyrosine [cytosol] + Pi [cytosol] | several | - | PTPN4 | -
draw_prot_P29218 | 30.1885 prot_pool => prot_P29218 | extracellular | - | IMPA1 | -
(No2) | pmet_HMR_6540 [cytosol] + 1.71204e-05 prot_P29218 [extracellular] => inositol [cytosol] + Pi [cytosol] | several | - | IMPA1 | -
(No2) | 1.71204e-05 prot_P29218 [extracellular] + pmet_HMR_6562 [cytosol] => inositol [cytosol] + Pi [cytosol] | several | - | IMPA1 | -
(No2) | 1.71204e-05 prot_P29218 [extracellular] + pmet_HMR_6571 [cytosol] => inositol [cytosol] + Pi [cytosol] | several | - | IMPA1 | -
draw_prot_P29317 | 108.265 prot_pool => prot_P29317 | extracellular | - | EPHA2 | -
(No38) | pmet_HMR_7617 [cytosol] + 5.05051e-06 prot_P29317 [extracellular] => tyrosine-phosphate [cytosol] + ADP [cytosol] | several | - | EPHA2 | -
draw_prot_P29323 | 117.492 prot_pool => prot_P29323 | extracellular | - | EPHB2 | -
(No31) | pmet_HMR_7617 [cytosol] + 5.05051e-06 prot_P29323 [extracellular] => tyrosine-phosphate [cytosol] + ADP [cytosol] | several | - | EPHB2 | -
draw_prot_P29350 | 67.5603 prot_pool => prot_P29350 | extracellular | - | PTPN6 | -
(No19) | pmet_HMR_7618 [cytosol] + 1.07666e-06 prot_P29350 [extracellular] => L-tyrosine [cytosol] + Pi [cytosol] | several | - | PTPN6 | -
draw_prot_P29401 | 67.8771 prot_pool => prot_P29401 | extracellular | - | TKT | -
draw_prot_P29597 | 133.649 prot_pool => prot_P29597 | extracellular | - | TYK2 | -
(No20) | pmet_HMR_7617 [cytosol] + 5.05051e-06 prot_P29597 [extracellular] => tyrosine-phosphate [cytosol] + ADP [cytosol] | several | - | TYK2 | -
draw_prot_P30038 | 61.7189 prot_pool => prot_P30038 | extracellular | - | ALDH4A1 | -
draw_prot_P30041 | 25.0347 prot_pool => prot_P30041 | extracellular | - | PRDX6 | -
(No1) | pmet_HMR_7628 [cytosol] + 1.32749e-08 prot_P30041 [extracellular] => 2-phenylacetamide [cytosol] + CO2 [cytosol] + H2O [cytosol] | several | - | PRDX6 | -
(No2) | 2.90259e-07 prot_P30041 [extracellular] + pmet_HMR_4116 [cytosol] => GSSG [cytosol] + 2 H2O [cytosol] | several | - | PRDX6 | -
(No2) | 2.90259e-07 prot_P30041 + pmet_HMR_4120 => GSSG + 2 H2O | extracellular | - | PRDX6 | -
(No2) | 2.90259e-07 prot_P30041 [extracellular] + pmet_HMR_4121 [mitochondria] => GSSG [mitochondria] + 2 H2O [mitochondria] | several | - | PRDX6 | -
(No1) | 1.32749e-08 prot_P30041 [extracellular] + pmet_HMR_0963 [mitochondria] => 5(S)-HETE [mitochondria] + GSSG [mitochondria] + H2O [mitochondria] | several | - | PRDX6 | -
(No1) | 2.90259e-07 prot_P30041 [extracellular] + pmet_HMR_4201 [cytosol] => formaldehyde [cytosol] + 2 H2O [cytosol] | several | - | PRDX6 | -
draw_prot_P30043 | 22.1192 prot_pool => prot_P30043 | extracellular | - | BLVRB | -
draw_prot_P30044 | 22.0862 prot_pool => prot_P30044 | extracellular | - | PRDX5 | -
(No3) | pmet_HMR_4116 [cytosol] + 2.90259e-07 prot_P30044 [extracellular] => GSSG [cytosol] + 2 H2O [cytosol] | several | - | PRDX5 | -
(No3) | 2.90259e-07 prot_P30044 + pmet_HMR_4120 => GSSG + 2 H2O | extracellular | - | PRDX5 | -
(No3) | 2.90259e-07 prot_P30044 [extracellular] + pmet_HMR_4121 [mitochondria] => GSSG [mitochondria] + 2 H2O [mitochondria] | several | - | PRDX5 | -
draw_prot_P30048 | 27.6924 prot_pool => prot_P30048 | extracellular | - | PRDX3 | -
(No5) | pmet_HMR_4116 [cytosol] + 2.90259e-07 prot_P30048 [extracellular] => GSSG [cytosol] + 2 H2O [cytosol] | several | - | PRDX3 | -
(No5) | 2.90259e-07 prot_P30048 + pmet_HMR_4120 => GSSG + 2 H2O | extracellular | - | PRDX3 | -
(No5) | 2.90259e-07 prot_P30048 [extracellular] + pmet_HMR_4121 [mitochondria] => GSSG [mitochondria] + 2 H2O [mitochondria] | several | - | PRDX3 | -
draw_prot_P30049 | 17.4898 prot_pool => prot_P30049 | extracellular | - | ATP5F1D | -
(No29) | pmet_HMR_6916 [mitochondria] + 1.16713e-06 prot_P30049 [extracellular] => ATP [mitochondria] + 4 H+ [mitochondria] + H2O [mitochondria] | several | - | ATP5F1D | -
draw_prot_P30084 | 31.3871 prot_pool => prot_P30084 | extracellular | - | ECHS1 | -
(No2) | pmet_HMR_3164 [mitochondria] + 4.90167e-08 prot_P30084 [extracellular] => (S)-3-hydroxybutyryl-CoA [mitochondria] | several | - | ECHS1 | -
(No2) | 4.90167e-08 prot_P30084 [extracellular] + pmet_HMR_4735 [mitochondria] => 3-hydroxypropionyl-CoA [mitochondria] | several | - | ECHS1 | -
(No2) | 4.90167e-08 prot_P30084 [extracellular] + pmet_HMR_3753 [mitochondria] => 3-hydroxyisobutyryl-CoA [mitochondria] | several | - | ECHS1 | -
(No2) | 4.90167e-08 prot_P30084 [extracellular] + pmet_HMR_3785 [mitochondria] => (S)-3-hydroxy-2-methylbutyryl-CoA [mitochondria] | several | - | ECHS1 | -
(No2) | 4.90167e-08 prot_P30084 [extracellular] + pmet_HMR_3449 [mitochondria] => 3(S)-hydroxy-dihomo-gamma-linolenoyl-CoA [mitochondria] | several | - | ECHS1 | -
(No2) | 4.90167e-08 prot_P30084 [extracellular] + pmet_HMR_3453 [mitochondria] => 3(S)-hydroxy-(6Z,9Z,12Z)-octadecatrienoyl-CoA [mitochondria] | several | - | ECHS1 | -
(No2) | 4.90167e-08 prot_P30084 [extracellular] + pmet_HMR_3108 [mitochondria] => 3-hydroxydocosanoyl-CoA [mitochondria] | several | - | ECHS1 | -
(No2) | 4.90167e-08 prot_P30084 [extracellular] + pmet_HMR_3112 [mitochondria] => 3-hydroxyeicosanoyl-CoA [mitochondria] | several | - | ECHS1 | -
(No2) | 4.90167e-08 prot_P30084 [extracellular] + pmet_HMR_3116 [mitochondria] => 3-hydroxyoctadecanoyl-CoA [mitochondria] | several | - | ECHS1 | -
(No2) | 4.90167e-08 prot_P30084 [extracellular] + pmet_HMR_3122 [mitochondria] => (S)-3-hydroxyhexadecanoyl-CoA [mitochondria] | several | - | ECHS1 | -
(No2) | 4.90167e-08 prot_P30084 [extracellular] + pmet_HMR_3129 [mitochondria] => (S)-3-hydroxytetradecanoyl-CoA [mitochondria] | several | - | ECHS1 | -
(No2) | 4.90167e-08 prot_P30084 [extracellular] + pmet_HMR_3136 [mitochondria] => (S)-3-hydroxydodecanoyl-CoA [mitochondria] | several | - | ECHS1 | -
(No2) | 4.90167e-08 prot_P30084 [extracellular] + pmet_HMR_3143 [mitochondria] => (S)-hydroxydecanoyl-CoA [mitochondria] | several | - | ECHS1 | -
(No2) | 4.90167e-08 prot_P30084 [extracellular] + pmet_HMR_3150 [mitochondria] => (S)-hydroxyoctanoyl-CoA [mitochondria] | several | - | ECHS1 | -
(No2) | 4.90167e-08 prot_P30084 [extracellular] + pmet_HMR_3157 [mitochondria] => (S)-hydroxyhexanoyl-CoA [mitochondria] | several | - | ECHS1 | -
(No6) | 4.90167e-08 prot_P30084 [extracellular] + pmet_HMR_3398 [mitochondria] => 7 acetyl-CoA [mitochondria] + 5 FADH2 [mitochondria] + 6 H+ [mitochondria] + 6 NADH [mitochondria] | several | - | ECHS1 | -
(No6) | 4.90167e-08 prot_P30084 [extracellular] + pmet_HMR_3406 [mitochondria] => 9 acetyl-CoA [mitochondria] + 7 FADH2 [mitochondria] + 8 H+ [mitochondria] + 8 NADH [mitochondria] | several | - | ECHS1 | -
(No6) | 4.90167e-08 prot_P30084 [extracellular] + pmet_HMR_3407 [mitochondria] => 9 acetyl-CoA [mitochondria] + 7 FADH2 [mitochondria] + 8 H+ [mitochondria] + 8 NADH [mitochondria] | several | - | ECHS1 | -
(No6) | 4.90167e-08 prot_P30084 [extracellular] + pmet_HMR_3408 [mitochondria] => 9 acetyl-CoA [mitochondria] + 7 FADH2 [mitochondria] + 8 H+ [mitochondria] + 8 NADH [mitochondria] | several | - | ECHS1 | -
(No6) | 4.90167e-08 prot_P30084 [extracellular] + pmet_HMR_3409 [mitochondria] => 9 acetyl-CoA [mitochondria] + 6 FADH2 [mitochondria] + 8 H+ [mitochondria] + 8 NADH [mitochondria] | several | - | ECHS1 | -
(No6) | 4.90167e-08 prot_P30084 [extracellular] + pmet_HMR_3411 [mitochondria] => 10 acetyl-CoA [mitochondria] + 8 FADH2 [mitochondria] + 9 H+ [mitochondria] + 9 NADH [mitochondria] | several | - | ECHS1 | -
(No6) | 4.90167e-08 prot_P30084 [extracellular] + pmet_HMR_3413 [mitochondria] => 10 acetyl-CoA [mitochondria] + 7 FADH2 [mitochondria] + 9 H+ [mitochondria] + 9 NADH [mitochondria] | several | - | ECHS1 | -
(No6) | 4.90167e-08 prot_P30084 [extracellular] + pmet_HMR_3414 [mitochondria] => 10 acetyl-CoA [mitochondria] + 6 FADH2 [mitochondria] + 9 H+ [mitochondria] + 9 NADH [mitochondria] | several | - | ECHS1 | -
(No6) | 4.90167e-08 prot_P30084 [extracellular] + pmet_HMR_3416 [mitochondria] => 11 acetyl-CoA [mitochondria] + 9 FADH2 [mitochondria] + 10 H+ [mitochondria] + 10 NADH [mitochondria] | several | - | ECHS1 | -
(No6) | 4.90167e-08 prot_P30084 [extracellular] + pmet_HMR_3421 [mitochondria] => 11 acetyl-CoA [mitochondria] + 6 FADH2 [mitochondria] + 10 H+ [mitochondria] + 10 NADH [mitochondria] | several | - | ECHS1 | -
(No6) | 4.90167e-08 prot_P30084 [extracellular] + pmet_HMR_3422 [mitochondria] => 11 acetyl-CoA [mitochondria] + 5 FADH2 [mitochondria] + 10 H+ [mitochondria] + 10 NADH [mitochondria] | several | - | ECHS1 | -
(No6) | 4.90167e-08 prot_P30084 [extracellular] + pmet_HMR_3423 [mitochondria] => 10 acetyl-CoA [mitochondria] + 7 FADH2 [mitochondria] + 9 H+ [mitochondria] + 9 NADH [mitochondria] | several | - | ECHS1 | -
(No6) | 4.90167e-08 prot_P30084 [extracellular] + pmet_HMR_3424 [mitochondria] => 11 acetyl-CoA [mitochondria] + 8 FADH2 [mitochondria] + 10 H+ [mitochondria] + 10 NADH [mitochondria] | several | - | ECHS1 | -
(No6) | 4.90167e-08 prot_P30084 [extracellular] + pmet_HMR_3425 [mitochondria] => 11 acetyl-CoA [mitochondria] + 7 FADH2 [mitochondria] + 10 H+ [mitochondria] + 10 NADH [mitochondria] | several | - | ECHS1 | -
(No6) | 4.90167e-08 prot_P30084 [extracellular] + pmet_HMR_3426 [mitochondria] => 9 acetyl-CoA [mitochondria] + 5 FADH2 [mitochondria] + 8 H+ [mitochondria] + 8 NADH [mitochondria] | several | - | ECHS1 | -
(No6) | 4.90167e-08 prot_P30084 [extracellular] + pmet_HMR_9719 [mitochondria] => 9 acetyl-CoA [mitochondria] + 4 FADH2 [mitochondria] + 8 H+ [mitochondria] + 8 NADH [mitochondria] | several | - | ECHS1 | -
(No6) | 4.90167e-08 prot_P30084 [extracellular] + pmet_HMR_3427 [mitochondria] => 10 acetyl-CoA [mitochondria] + 5 FADH2 [mitochondria] + 9 H+ [mitochondria] + 9 NADH [mitochondria] | several | - | ECHS1 | -
(No6) | 4.90167e-08 prot_P30084 [extracellular] + pmet_HMR_3428 [mitochondria] => 10 acetyl-CoA [mitochondria] + 4 FADH2 [mitochondria] + 9 H+ [mitochondria] + 9 NADH [mitochondria] | several | - | ECHS1 | -
(No6) | 4.90167e-08 prot_P30084 [extracellular] + pmet_HMR_3429 [mitochondria] => 11 acetyl-CoA [mitochondria] + 5 FADH2 [mitochondria] + 10 H+ [mitochondria] + 10 NADH [mitochondria] | several | - | ECHS1 | -
(No6) | 4.90167e-08 prot_P30084 [extracellular] + pmet_HMR_3430 [mitochondria] => 11 acetyl-CoA [mitochondria] + 4 FADH2 [mitochondria] + 10 H+ [mitochondria] + 10 NADH [mitochondria] | several | - | ECHS1 | -
(No6) | 4.90167e-08 prot_P30084 [extracellular] + pmet_HMR_3431 [mitochondria] => 10 acetyl-CoA [mitochondria] + 6 FADH2 [mitochondria] + 9 H+ [mitochondria] + 9 NADH [mitochondria] | several | - | ECHS1 | -
(No6) | 4.90167e-08 prot_P30084 [extracellular] + pmet_HMR_3432 [mitochondria] => 11 acetyl-CoA [mitochondria] + 7 FADH2 [mitochondria] + 10 H+ [mitochondria] + 10 NADH [mitochondria] | several | - | ECHS1 | -
(No6) | 4.90167e-08 prot_P30084 [extracellular] + pmet_HMR_3433 [mitochondria] => 11 acetyl-CoA [mitochondria] + 6 FADH2 [mitochondria] + 10 H+ [mitochondria] + 10 NADH [mitochondria] | several | - | ECHS1 | -
(No2) | 4.90167e-08 prot_P30084 [extracellular] + pmet_HMR_3171 [mitochondria] => 3-hydroxyheneicosanoyl-CoA [mitochondria] | several | - | ECHS1 | -
(No2) | 4.90167e-08 prot_P30084 [extracellular] + pmet_HMR_3175 [mitochondria] => 3-hydroxynonadecanoyl-CoA [mitochondria] | several | - | ECHS1 | -
(No2) | 4.90167e-08 prot_P30084 [extracellular] + pmet_HMR_3179 [mitochondria] => 3-hydroxyheptadecanoyl-CoA [mitochondria] | several | - | ECHS1 | -
(No2) | 4.90167e-08 prot_P30084 [extracellular] + pmet_HMR_3183 [mitochondria] => 3-hydroxypentadecanoyl-CoA [mitochondria] | several | - | ECHS1 | -
(No2) | 4.90167e-08 prot_P30084 [extracellular] + pmet_HMR_3187 [mitochondria] => 3-hydroxytridecanoyl-CoA [mitochondria] | several | - | ECHS1 | -
(No2) | 4.90167e-08 prot_P30084 [extracellular] + pmet_HMR_3191 [mitochondria] => 3-hydroxyundecanoyl-CoA [mitochondria] | several | - | ECHS1 | -
(No2) | 4.90167e-08 prot_P30084 [extracellular] + pmet_HMR_3195 [mitochondria] => 3-hydroxynonanoyl-CoA [mitochondria] | several | - | ECHS1 | -
(No2) | 4.90167e-08 prot_P30084 [extracellular] + pmet_HMR_3199 [mitochondria] => 3-hydroxyheptanoyl-CoA [mitochondria] | several | - | ECHS1 | -
(No2) | 4.90167e-08 prot_P30084 [extracellular] + pmet_HMR_3203 [mitochondria] => 3-hydroxypentanoyl-CoA [mitochondria] | several | - | ECHS1 | -
(No2) | 4.90167e-08 prot_P30084 [extracellular] + pmet_HMR_3241 [mitochondria] => 3(S)-hydroxy-13-cis-eicosenoyl-CoA [mitochondria] | several | - | ECHS1 | -
(No2) | 4.90167e-08 prot_P30084 [extracellular] + pmet_HMR_3245 [mitochondria] => (S)-3-hydroxy-11-cis-octadecenoyl-CoA [mitochondria] | several | - | ECHS1 | -
(No2) | 4.90167e-08 prot_P30084 [extracellular] + pmet_HMR_3252 [mitochondria] => (S)-3-hydroxypalmitoleoyl-CoA [mitochondria] | several | - | ECHS1 | -
draw_prot_P30085 | 22.2221 prot_pool => prot_P30085 | extracellular | - | CMPK1 | -
draw_prot_P30153 | 65.3081 prot_pool => prot_P30153 | extracellular | - | PPP2R1A | -
(No14) | pmet_HMR_9578 [cytosol] + 2.86074e-07 prot_P30153 [extracellular] => [protein] [cytosol] + Pi [cytosol] | several | - | PPP2R1A | -
draw_prot_P30154 | 66.213 prot_pool => prot_P30154 | extracellular | - | PPP2R1B | -
(No32) | pmet_HMR_9578 [cytosol] + 2.86074e-07 prot_P30154 [extracellular] => [protein] [cytosol] + Pi [cytosol] | several | - | PPP2R1B | -
draw_prot_P30291 | 71.597 prot_pool => prot_P30291 | extracellular | - | WEE1 | -
(No222) | pmet_HMR_9577 [cytosol] + 5.05051e-06 prot_P30291 [extracellular] => ADP [cytosol] + phosphoprotein [cytosol] | several | - | WEE1 | -
draw_prot_P30304 | 59.0863 prot_pool => prot_P30304 | extracellular | - | CDC25A | -
(No46) | pmet_HMR_7618 [cytosol] + 1.07666e-06 prot_P30304 [extracellular] => L-tyrosine [cytosol] + Pi [cytosol] | several | - | CDC25A | -
draw_prot_P30305 | 64.9872 prot_pool => prot_P30305 | extracellular | - | CDC25B | -
(No14) | pmet_HMR_7618 [cytosol] + 1.07666e-06 prot_P30305 [extracellular] => L-tyrosine [cytosol] + Pi [cytosol] | several | - | CDC25B | -
draw_prot_P30307 | 53.3642 prot_pool => prot_P30307 | extracellular | - | CDC25C | -
(No43) | pmet_HMR_7618 [cytosol] + 1.07666e-06 prot_P30307 [extracellular] => L-tyrosine [cytosol] + Pi [cytosol] | several | - | CDC25C | -
draw_prot_P30520 | 50.0967 prot_pool => prot_P30520 | extracellular | - | ADSS2 | -
(No1) | pmet_HMR_4042 [cytosol] + 5.05051e-05 prot_P30520 [extracellular] => adenylosuccinate [cytosol] + GDP [cytosol] + Pi [cytosol] | several | - | ADSS2 | -
draw_prot_P30566 | 54.8889 prot_pool => prot_P30566 | extracellular | - | ADSL | -
(No2) | pmet_HMR_4412 [cytosol] + 9.57854e-05 prot_P30566 [extracellular] => adenylosuccinate [cytosol] | several | - | ADSL | -
(No2) | 9.57854e-05 prot_P30566 [extracellular] + pmet_HMR_4812 [cytosol] => SAICAR [cytosol] | several | - | ADSL | -
(reversible) (No2) | 0.000159642 prot_P30566 [extracellular] + pmet_HMR_4412_REV [cytosol] => AMP [cytosol] + fumarate [cytosol] | several | - | ADSL | -
(reversible) (No2) | 3.11003e-06 prot_P30566 [extracellular] + pmet_HMR_4812_REV [cytosol] => AICAR [cytosol] + fumarate [cytosol] | several | - | ADSL | -
draw_prot_P30793 | 27.9029 prot_pool => prot_P30793 | extracellular | - | GCH1 | -
draw_prot_P30837 | 57.2056 prot_pool => prot_P30837 | extracellular | - | ALDH1B1 | -
(No2) | pmet_HMR_8357 [mitochondria] + 1.41004e-05 prot_P30837 [extracellular] => acetate [mitochondria] + H+ [mitochondria] + NADH [mitochondria] | several | - | ALDH1B1 | -
(No2) | 7.93651e-05 prot_P30837 [extracellular] + pmet_HMR_8504 [cytosol] => D-lactate [cytosol] + H+ [cytosol] + NADH [cytosol] | several | - | ALDH1B1 | -
(No2) | 7.93651e-05 prot_P30837 [extracellular] + pmet_HMR_8506 [mitochondria] => H+ [mitochondria] + L-lactate [mitochondria] + NADH [mitochondria] | several | - | ALDH1B1 | -
(No2) | 7.48727e-05 prot_P30837 [extracellular] + pmet_HMR_4079 [cytosol] => beta-alanine [cytosol] + H+ [cytosol] + NADPH [cytosol] | several | - | ALDH1B1 | -
(No2) | 7.93651e-05 prot_P30837 [extracellular] + pmet_HMR_7993 [cytosol] => beta-alanine [cytosol] + H+ [cytosol] + NADH [cytosol] | several | - | ALDH1B1 | -
(No2) | 7.93651e-05 prot_P30837 [extracellular] + pmet_HMR_3759 [mitochondria] => H+ [mitochondria] + methylmalonate [mitochondria] + NADH [mitochondria] | several | - | ALDH1B1 | -
(No2) | 1.15741e-06 prot_P30837 [extracellular] + pmet_HMR_1132 [cytosol] => 20-oxo-LTB4 [cytosol] + H2O [cytosol] + NAD+ [cytosol] | several | - | ALDH1B1 | -
(No2) | 1.15741e-06 prot_P30837 [extracellular] + pmet_HMR_1133 [mitochondria] => 20-oxo-LTB4 [mitochondria] + H2O [mitochondria] + NAD+ [mitochondria] | several | - | ALDH1B1 | -
(No2) | 1.15741e-06 prot_P30837 [extracellular] + pmet_HMR_1134 [endoplasmic reticulum] => 20-oxo-LTB4 [endoplasmic reticulum] + H2O [endoplasmic reticulum] + NAD+ [endoplasmic reticulum] | several | - | ALDH1B1 | -
(reversible) (No2) | 7.93651e-05 prot_P30837 [extracellular] + pmet_HMR_1132_REV [cytosol] => 20-COOH-LTB4 [cytosol] + H+ [cytosol] + NADH [cytosol] | several | - | ALDH1B1 | -
(reversible) (No2) | 7.93651e-05 prot_P30837 [extracellular] + pmet_HMR_1133_REV [mitochondria] => 20-COOH-LTB4 [mitochondria] + H+ [mitochondria] + NADH [mitochondria] | several | - | ALDH1B1 | -
(reversible) (No2) | 7.93651e-05 prot_P30837 [extracellular] + pmet_HMR_1134_REV [endoplasmic reticulum] => 20-COOH-LTB4 [endoplasmic reticulum] + H+ [endoplasmic reticulum] + NADH [endoplasmic reticulum] | several | - | ALDH1B1 | -
draw_prot_P30876 | 133.895 prot_pool => prot_P30876 | extracellular | - | POLR2B | -
(No4) | pmet_HMR_7161 [cytosol] + 9.27644e-07 prot_P30876 [extracellular] => PPi [cytosol] + RNA [cytosol] | several | - | POLR2B | -
draw_prot_P31040 | 72.6908 prot_pool => prot_P31040 | extracellular | - | SDHA | -
(No1) | pmet_HMR_4652 [mitochondria] + 3.48967e-06 prot_P31040 [extracellular] => succinate [mitochondria] + ubiquinone [mitochondria] | several | - | SDHA | -
(No1) | 3.48967e-06 prot_P31040 [extracellular] + pmet_HMR_8743 [mitochondria] => FAD [mitochondria] + succinate [mitochondria] | several | - | SDHA | -
(reversible) (No1) | 1.66334e-06 prot_P31040 [extracellular] + pmet_HMR_4652_REV [mitochondria] => fumarate [mitochondria] + ubiquinol [mitochondria] | several | - | SDHA | -
(reversible) (No1) | 1.66334e-06 prot_P31040 [extracellular] + pmet_HMR_8743_REV [mitochondria] => FADH2 [mitochondria] + fumarate [mitochondria] | several | - | SDHA | -
draw_prot_P31152 | 65.9214 prot_pool => prot_P31152 | extracellular | - | MAPK4 | -
(No169) | pmet_HMR_9577 [cytosol] + 0.000283447 prot_P31152 [extracellular] => ADP [cytosol] + phosphoprotein [cytosol] | several | - | MAPK4 | -
draw_prot_P31153 | 43.6602 prot_pool => prot_P31153 | extracellular | - | MAT2A | -
(No2) | pmet_HMR_3875 [cytosol] + 3.14584 prot_P31153 [extracellular] => Pi [cytosol] + PPi [cytosol] + SAM [cytosol] | several | - | MAT2A | -
draw_prot_P31321 | 43.0725 prot_pool => prot_P31321 | extracellular | - | PRKAR1B | -
(No269) | pmet_HMR_9577 [cytosol] + 2.13675e-06 prot_P31321 [extracellular] => ADP [cytosol] + phosphoprotein [cytosol] | several | - | PRKAR1B | -
draw_prot_P31323 | 46.3016 prot_pool => prot_P31323 | extracellular | - | PRKAR2B | -
(No2) | pmet_HMR_9577 [cytosol] + 2.13675e-06 prot_P31323 [extracellular] => ADP [cytosol] + phosphoprotein [cytosol] | several | - | PRKAR2B | -
draw_prot_P31350 | 44.8772 prot_pool => prot_P31350 | extracellular | - | RRM2 | -
(No4) | pmet_HMR_4611 [cytosol] + 0.000957854 prot_P31350 [extracellular] => dATP [cytosol] + H2O [cytosol] + oxidized thioredoxin [cytosol] | several | - | RRM2 | -
(No4) | 0.000957854 prot_P31350 [extracellular] + pmet_HMR_4612 [cytosol] => dADP [cytosol] + H2O [cytosol] + oxidized thioredoxin [cytosol] | several | - | RRM2 | -
(No4) | 0.000957854 prot_P31350 [extracellular] + pmet_HMR_4614 [cytosol] => dGTP [cytosol] + H2O [cytosol] + oxidized thioredoxin [cytosol] | several | - | RRM2 | -
(No4) | 0.000957854 prot_P31350 [extracellular] + pmet_HMR_4615 [cytosol] => dGDP [cytosol] + H2O [cytosol] + oxidized thioredoxin [cytosol] | several | - | RRM2 | -
(No4) | 0.000957854 prot_P31350 [extracellular] + pmet_HMR_4617 [cytosol] => dCTP [cytosol] + H2O [cytosol] + oxidized thioredoxin [cytosol] | several | - | RRM2 | -
(No4) | 0.000957854 prot_P31350 [extracellular] + pmet_HMR_4618 [cytosol] => dUTP [cytosol] + H2O [cytosol] + oxidized thioredoxin [cytosol] | several | - | RRM2 | -
(No4) | 0.000957854 prot_P31350 [extracellular] + pmet_HMR_4619 [cytosol] => dCDP [cytosol] + H2O [cytosol] + oxidized thioredoxin [cytosol] | several | - | RRM2 | -
(No4) | 0.000957854 prot_P31350 [extracellular] + pmet_HMR_4621 [cytosol] => dUDP [cytosol] + H2O [cytosol] + oxidized thioredoxin [cytosol] | several | - | RRM2 | -
draw_prot_P31749 | 55.6857 prot_pool => prot_P31749 | extracellular | - | AKT1 | -
(No170) | pmet_HMR_9577 [cytosol] + 1.73611 prot_P31749 [extracellular] => ADP [cytosol] + phosphoprotein [cytosol] | several | - | AKT1 | -
draw_prot_P31751 | 55.7682 prot_pool => prot_P31751 | extracellular | - | AKT2 | -
(No80) | pmet_HMR_9577 [cytosol] + 1.73611 prot_P31751 [extracellular] => ADP [cytosol] + phosphoprotein [cytosol] | several | - | AKT2 | -
draw_prot_P31930 | 52.6454 prot_pool => prot_P31930 | extracellular | - | UQCRC1 | -
(No1) | pmet_HMR_6918 [mitochondria] + 1.98413e-06 prot_P31930 [extracellular] => 2 ferrocytochrome C [mitochondria] + 4 H+ [cytosol] + ubiquinone [mitochondria] | several | - | UQCRC1 | -
draw_prot_P31937 | 35.3287 prot_pool => prot_P31937 | extracellular | - | HIBADH | -
(No2) | pmet_HMR_3757 [mitochondria] + 1.83959e-05 prot_P31937 [extracellular] => 2-methyl-3-oxopropanoate [mitochondria] + H+ [mitochondria] + NADH [mitochondria] | several | - | HIBADH | -
draw_prot_P31939 | 64.6153 prot_pool => prot_P31939 | extracellular | - | ATIC | -
draw_prot_P32004 | 140.001 prot_pool => prot_P32004 | extracellular | - | L1CAM | -
(No9) | pmet_HMR_1659 [cytosol] + 1.07666e-06 prot_P32004 [extracellular] => ADP [cytosol] + choloyl-CoA [peroxisome] + Pi [cytosol] | several | - | L1CAM | -
(No9) | 1.07666e-06 prot_P32004 [extracellular] + pmet_HMR_3008 [cytosol] => ADP [cytosol] + Pi [cytosol] + propanoyl-CoA [peroxisome] | several | - | L1CAM | -
(No9) | 1.07666e-06 prot_P32004 [extracellular] + pmet_HMR_3011 [cytosol] => ADP [cytosol] + palmitoyl-CoA [peroxisome] + Pi [cytosol] | several | - | L1CAM | -
(No9) | 1.07666e-06 prot_P32004 [extracellular] + pmet_HMR_3013 [cytosol] => ADP [cytosol] + linoleoyl-CoA [peroxisome] + Pi [cytosol] | several | - | L1CAM | -
(No9) | 1.07666e-06 prot_P32004 [extracellular] + pmet_HMR_3014 [cytosol] => ADP [cytosol] + arachidonyl-CoA [peroxisome] + Pi [cytosol] | several | - | L1CAM | -
(No9) | 1.07666e-06 prot_P32004 [extracellular] + pmet_HMR_3017 [cytosol] => (13Z)-eicosenoyl-CoA [peroxisome] + ADP [cytosol] + Pi [cytosol] | several | - | L1CAM | -
draw_prot_P32019 | 112.851 prot_pool => prot_P32019 | extracellular | - | INPP5B | -
(No5) | pmet_HMR_6552 [cytosol] + 0.000128156 prot_P32019 [extracellular] => 1-phosphatidyl-1D-myo-inositol-4-phosphate [cytosol] + Pi [cytosol] | several | - | INPP5B | -
draw_prot_P32119 | 21.8916 prot_pool => prot_P32119 | extracellular | - | PRDX2 | -
(No7) | pmet_HMR_4116 [cytosol] + 2.90259e-07 prot_P32119 [extracellular] => GSSG [cytosol] + 2 H2O [cytosol] | several | - | PRDX2 | -
(No7) | 2.90259e-07 prot_P32119 + pmet_HMR_4120 => GSSG + 2 H2O | extracellular | - | PRDX2 | -
(No7) | 2.90259e-07 prot_P32119 [extracellular] + pmet_HMR_4121 [mitochondria] => GSSG [mitochondria] + 2 H2O [mitochondria] | several | - | PRDX2 | -
draw_prot_P32189 | 61.244 prot_pool => prot_P32189 | extracellular | - | GK | -
(No2) | pmet_HMR_0448 [mitochondria] + 1.66334e-07 prot_P32189 [extracellular] => ADP [mitochondria] + sn-glycerol-3-phosphate [mitochondria] | several | - | GK | -
(No2) | 1.66334e-07 prot_P32189 [extracellular] + pmet_HMR_0450 [cytosol] => ADP [cytosol] + sn-glycerol-3-phosphate [cytosol] | several | - | GK | -
draw_prot_P32321 | 20.0158 prot_pool => prot_P32321 | extracellular | - | DCTD | -
draw_prot_P32322 | 33.3605 prot_pool => prot_P32322 | extracellular | - | PYCR1 | -